Nucleotide sugar metabolism in Salmonella enterica subsp enterica serovar Typhimurium str STm11
Subsystem of AGORA2 Salmonella enterica subsp enterica serovar Typhimurium str STm11, a genome-scale metabolic model of Salmonella enterica subsp enterica serovar Typhimurium str STm11, version 2.01. It holds 6 reactions and 15 genes.

- D-Glucose 1-phosphate + GTP + H+ -> GDP-glucose + Diphosphate in the cytosol. GTP:alpha-D-glucose-1-phosphate guanylyltransferase, encoded by WP_000011576.1 or B579_RS46725.
- CDP-3,6-dideoxy-D-glucose <-> CDP-3,6-dideoxy-D-mannose in the cytosol. CDP-3,6-dideoxy-D-glucose 2-epimerase, encoded by WP_000866685.1 or B579_RS29530.
- ADP + D-Glucose 1-phosphate + H+ <-> ADP alpha-D-glucoside(2-) + phosphate in the cytosol. ADP:glucose-1-phosphate adenylyltransferase, encoded by WP_001092263.1.
- dTTP + D-Glucose 1-phosphate + H+ -> dTDP-glucose(2-) + Diphosphate in the cytosol. Glucose-1-Phosphate Thymidylyltransferase (EC 2.7.7.24), encoded by WP_000676080.1 or B579_RS29545 or WP_000857529.1 or B579_RS30280.
- dTDP-glucose(2-) -> dTDP-4-dehydro-6-deoxy-alpha-D-glucose(2-) + H2O in the cytosol. DTDPglucose 4, 6-Dehydratase (EC 4.2.1.46), encoded by WP_000697840.1 or B579_RS30270 or WP_000822145.1 or B579_RS29540.
- ATP + alpha-D-Ribose 5-phosphate <-> ADP + H+ + D-Ribose 1,5-bisphosphate in the cytosol. ATP:D-ribose-5-phosphate 1-phosphotransferase, encoded by B579_RS31140 or WP_000068097.1.